filtered-Reactions.tbl (DriesClose/Validation-PaRMMoSaHN): adipate degradation
Organism: an organism or community that the file does not name
20 reactions and 3 genes.

- CoA + 3-Oxoadipyl-CoA -> Acetyl-CoA + Succinyl-CoA in the cytosol. Succinyl-CoA:acetyl-CoA C-acyltransferase (EC 2.3.1.9, 2.3.1.16), encoded by EGBHEG_13825 or EGBHEG_24725.
- NAD + (S)-3-Hydroxybutyryl-CoA <-> H+ + NADH + Acetoacetyl-CoA in the cytosol. (S)-3-Hydroxybutanoyl-CoA:NAD+ oxidoreductase (EC 1.1.1.35), encoded by EGBHEG_23535.
- NAD + (S)-3-Hydroxyhexadecanoyl-CoA <-> H+ + NADH + 3-Oxopalmitoyl-CoA in the cytosol. (S)-3-Hydroxyhexadecanoyl-CoA:NAD+ oxidoreductase (EC 1.1.1.35), encoded by EGBHEG_23535.
- NAD + (S)-3-Hydroxydodecanoyl-CoA <-> H+ + NADH + 3-Oxododecanoyl-CoA in the cytosol. (S)-3-Hydroxydodecanoyl-CoA:NAD+ oxidoreductase (EC 1.1.1.35), encoded by EGBHEG_23535.
- NAD + (S)-Hydroxydecanoyl-CoA <-> H+ + NADH + 3-Oxodecanoyl-CoA in the cytosol. (S)-Hydroxydecanoyl-CoA:NAD+ oxidoreductase (EC 1.1.1.35), encoded by EGBHEG_23535.
- NAD + (S)-Hydroxyoctanoyl-CoA <-> H+ + NADH + 3-Oxooctanoyl-CoA in the cytosol. (S)-Hydroxyoctanoyl-CoA:NAD+ oxidoreductase (EC 1.1.1.35), encoded by EGBHEG_23535.
- NAD + (S)-Hydroxyhexanoyl-CoA <-> H+ + NADH + 3-Oxohexanoyl-CoA in the cytosol. (S)-Hydroxyhexanoyl-CoA:NAD+ oxidoreductase (EC 1.1.1.35), encoded by EGBHEG_23535.
- NAD + 3alpha,7alpha,24-Trihydroxy-5beta-cholestanoyl-CoA <-> H+ + NADH + 3alpha,7alpha-Dihydroxy-5beta-24-oxocholestanoyl-CoA in the cytosol. 3alpha,7alpha,24-trihydroxy-5beta-cholestanoyl-CoA:NAD+ oxidoreductase (EC 1.1.1.35), encoded by EGBHEG_23535.
- NAD + 3alpha,7alpha,12alpha,24-Tetrahydroxy-5beta-cholestanoyl-CoA <-> H+ + NADH + 3alpha,7alpha,12alpha-Trihydroxy-5beta-24-oxocholestanoyl-CoA in the cytosol. 3alpha,7alpha,12alpha,24-tetrahydroxy-5beta-cholestanoyl-CoA:NAD+ oxidoreductase (EC 1.1.1.35), encoded by EGBHEG_23535.
- NAD + (24R,25R)-3alpha,7alpha,12alpha,24-Tetrahydroxy-5beta-cholestan-26- oyl-CoA <-> H+ + NADH + 3alpha,7alpha,12alpha-Trihydroxy-5beta-24-oxocholestanoyl-CoA in the cytosol. 3alpha,7alpha,12alpha,24-tetrahydroxy-5beta-cholestanoyl-CoA:NAD+ oxidoreductase (EC 1.1.1.35), encoded by EGBHEG_23535.
- NAD + (Hydroxymethylphenyl)succinyl-CoA <-> H+ + NADH + Benzoylsuccinyl-CoA in the cytosol. (3S)-3-Hydroxyacyl-CoA:NAD+ oxidoreductase (EC 1.1.1.35), encoded by EGBHEG_23535.
- H+ + NADH + 3-Oxoadipyl-CoA -> NAD + (3S)-3-Hydroxyadipyl-CoA in the cytosol. (S)-3-hydroxyacyl-CoA:NAD+ oxidoreductase (EC 1.1.1.35), encoded by EGBHEG_23535.
- NAD + (S)-3-Hydroxyacyl-CoA <-> H+ + NADH + 3-Oxoacyl-CoA in the cytosol. (3S)-3-Hydroxyacyl-CoA:NAD+ oxidoreductase (EC 1.1.1.35), encoded by EGBHEG_23535.
- H+ + NADH + 3-Oxotetradecanoyl-CoA -> NAD + (S)-3-Hydroxytetradecanoyl-CoA in the cytosol. (S)-3-Hydroxytetradecanoyl-CoA:NAD+ oxidoreductase (EC 1.1.1.35), encoded by EGBHEG_23535.
- NAD + 3-Hydroxy-OPC8-CoA <-> H+ + NADH + 3-Oxo-OPC8-CoA in the cytosol. rxn07680 (EC 1.1.1.35), encoded by EGBHEG_23535.
- NAD + 3-Hydroxy-OPC6-CoA <-> H+ + NADH + 3-Oxo-OPC6-CoA in the cytosol. rxn07684 (EC 1.1.1.35), encoded by EGBHEG_23535.
- NAD + 3-Hydroxy-OPC4-CoA <-> H+ + NADH + 3-Oxo-OPC4-CoA in the cytosol. rxn07688 (EC 1.1.1.35), encoded by EGBHEG_23535.
- NAD + 3-Hydroxy-5-methylhex-4-enoyl-CoA <-> H+ + NADH + 5-Methyl-3-oxo-4-hexenoyl-CoA in the cytosol. 3-hydroxy-5-methylhex-4-enoyl-CoA:NAD+ oxidoreductase (EC 1.1.1.35), encoded by EGBHEG_23535.
- NAD + (S)-3-Hydroxyoctadecanoyl-CoA -> H+ + NADH + 3-Oxostearoyl-CoA in the cytosol. 3-hydroxyacyl-CoA dehydrogenase (3-oxooctadecanoyl-CoA) (EC 1.1.1.35), encoded by EGBHEG_23535.
- NAD + (2R)-3-hydroxy-2-methylpropanoate <-> H+ + NADH + (2S)-2-methyl-3-oxopropanoate in the cytosol. 3-Hydroxy-2-methylpropanoate:NAD+ oxidoreductase (EC 1.1.1.35), encoded by EGBHEG_23535.

Genes: EGBHEG_13825, EGBHEG_24725, EGBHEG_23535